A KEGG organism pathway
Organism: Trinickia caryophylli (Prokaryotes > Bacteria > Betaproteobacteria > Trinickia) (part 1 of 2)
Projected from a reference pathway through KEGG orthologs, so not all of it need apply to this organism.

Reaction sequence 1
1. L-Glutamate => L-Glutamyl-tRNA(Glu). tRNA(Glu) + L-Glutamate + ATP <=> L-Glutamyl-tRNA(Glu) + Diphosphate + AMP (R05578, EC 6.1.1.17). Catalysed by glutamyl-tRNA synthetase: gltX (U0034_02080).
2. L-Glutamyl-tRNA(Glu) => (S)-4-Amino-5-oxopentanoate. L-Glutamyl-tRNA(Glu) + NADPH + H+ <=> (S)-4-Amino-5-oxopentanoate + tRNA(Glu) + NADP+ (R04109, EC 1.2.1.70). Catalysed by glutamyl-tRNA reductase: hemA (U0034_07170).
3. (S)-4-Amino-5-oxopentanoate => 5-Aminolevulinate. 5-Aminolevulinate <=> (S)-4-Amino-5-oxopentanoate (R02272, EC 5.4.3.8). Catalysed by glutamate-1-semialdehyde 2,1-aminomutase: hemL (U0034_04540).
4. 5-Aminolevulinate => Porphobilinogen. 2 5-Aminolevulinate <=> Porphobilinogen + 2 H2O (R00036, EC 4.2.1.24). Catalysed by porphobilinogen synthase: hemB (U0034_07930).
5. Porphobilinogen => Hydroxymethylbilane. 4 Porphobilinogen + H2O <=> Hydroxymethylbilane + 4 Ammonia (R00084, EC 2.5.1.61). Catalysed by hydroxymethylbilane synthase: hemC (U0034_14550).
6. Hydroxymethylbilane => Uroporphyrinogen III. Hydroxymethylbilane <=> Uroporphyrinogen III + H2O (R03165, EC 4.2.1.75). Catalysed by uroporphyrinogen III methyltransferase / synthase: hemDX (U0034_14555).
7. Uroporphyrinogen III => Coproporphyrinogen III. Uroporphyrinogen III <=> Coproporphyrinogen III + 4 CO2 (R03197, EC 4.1.1.37). Catalysed by uroporphyrinogen decarboxylase: hemE (U0034_09880).
8. Coproporphyrinogen III => Protoporphyrinogen IX. Coproporphyrinogen III + Oxygen <=> Protoporphyrinogen IX + 2 CO2 + 2 H2O (R03220, EC 1.3.3.3). Catalysed by coproporphyrinogen III oxidase: hemF (U0034_15240). Alternatively: Coproporphyrinogen III + 2 S-Adenosyl-L-methionine <=> Protoporphyrinogen IX + 2 CO2 + 2 L-Methionine + 2 5'-Deoxyadenosine (R06895, EC 1.3.98.3). Catalysed by oxygen-independent coproporphyrinogen III oxidase: hemN (U0034_23965).
9. Protoporphyrinogen IX => Protoporphyrin. Protoporphyrinogen IX + 3 Acceptor <=> Protoporphyrin + 3 Reduced acceptor (R12605, EC 1.3.99.-). Catalysed by protoporphyrinogen IX oxidase: U0034_06525.
10. Protoporphyrin => Heme. Protoporphyrin + Fe2+ <=> Heme + 2 H+ (R00310, EC 4.98.1.1). Catalysed by protoporphyrin/coproporphyrin ferrochelatase: hemH (U0034_06020).

Reaction sequence 2
1. Cob(II)yrinate a,c diamide => Adenosyl cobyrinate a,c diamide. 2 ATP + 2 Cob(II)yrinate a,c diamide + [Reduced NADPH---hemoprotein reductase] <=> 2 Triphosphate + 2 Adenosyl cobyrinate a,c diamide + [Oxidized NADPH---hemoprotein reductase] (R12184, EC 2.5.1.17). Catalysed by cob(I)alamin adenosyltransferase: U0034_06070; cob(I)alamin adenosyltransferase: cobO (U0034_19510).
2. Adenosyl cobyrinate a,c diamide => Adenosyl cobyrinate hexaamide. Adenosyl cobyrinate a,c diamide + 4 L-Glutamine + 4 ATP + 4 H2O <=> Adenosyl cobyrinate hexaamide + 4 L-Glutamate + 4 Orthophosphate + 4 ADP (R05225, EC 6.3.5.10). Catalysed by adenosylcobyric acid synthase: U0034_26115.
3. Adenosyl cobyrinate hexaamide => Adenosyl cobinamide. ATP + Adenosyl cobyrinate hexaamide + (R)-1-Aminopropan-2-ol <=> ADP + Orthophosphate + Adenosyl cobinamide (R07302, EC 6.3.1.10). Catalysed by cobalamin biosynthesis protein CobC: cobD (U0034_26125); adenosylcobinamide-phosphate synthase: U0034_15650, U0034_26120.
4. Adenosyl cobinamide => Adenosyl cobinamide phosphate. Adenosyl cobinamide + ATP <=> Adenosyl cobinamide phosphate + ADP (R05221, EC 2.7.1.156). Catalysed by adenosylcobinamide kinase / adenosylcobinamide-phosphate guanylyltransferase: cobU (U0034_14420). Alternatively: Adenosyl cobinamide + GTP <=> Adenosyl cobinamide phosphate + GDP (R06558, EC 2.7.1.156). Catalysed by adenosylcobinamide kinase / adenosylcobinamide-phosphate guanylyltransferase: cobU.
Alternative to steps 3-4: Adenosyl cobyrinate hexaamide => Adenosyl cobinamide phosphate. Adenosyl cobyrinate hexaamide + D-1-Aminopropan-2-ol O-phosphate + ATP <=> Adenosyl cobinamide phosphate + ADP + Orthophosphate (R06529, EC 6.3.1.10). Catalysed by cobalamin biosynthesis protein CobC: cobD; adenosylcobinamide-phosphate synthase: U0034_15650, U0034_26120.
5. Adenosyl cobinamide phosphate => Adenosine-GDP-cobinamide. Adenosyl cobinamide phosphate + GTP <=> Adenosine-GDP-cobinamide + Diphosphate (R05222, EC 2.7.7.62). Catalysed by adenosylcobinamide kinase / adenosylcobinamide-phosphate guanylyltransferase: cobU.
6. New starting compound: Dimethylbenzimidazole => N1-(5-Phospho-alpha-D-ribosyl)-5,6-dimethylbenzimidazole. Nicotinate D-ribonucleotide + Dimethylbenzimidazole <=> Nicotinate + N1-(5-Phospho-alpha-D-ribosyl)-5,6-dimethylbenzimidazole + H+ (R04148, EC 2.4.2.21). Catalysed by nicotinate-nucleotide--dimethylbenzimidazole phosphoribosyltransferase: cobT (U0034_14400).
7. N1-(5-Phospho-alpha-D-ribosyl)-5,6-dimethylbenzimidazole => alpha-Ribazole. N1-(5-Phospho-alpha-D-ribosyl)-5,6-dimethylbenzimidazole + H2O <=> alpha-Ribazole + Orthophosphate (R04594, EC 3.1.3.73). Catalysed by alpha-ribazole phosphatase: U0034_14410.
8. Adenosine-GDP-cobinamide + alpha-Ribazole => Cobamide coenzyme. Cobamide coenzyme + GMP <=> Adenosine-GDP-cobinamide + alpha-Ribazole (R05223, EC 2.7.8.26). Catalysed by adenosylcobinamide-GDP ribazoletransferase: U0034_14405.

Reaction sequence 3
1. Chorismate <=> 4-Hydroxybenzoate. 4-Hydroxybenzoate + Pyruvate <=> Chorismate (R01302, EC 4.1.3.40). Catalysed by chorismate lyase: U0034_14870; chorismate lyase / 3-hydroxybenzoate synthase: U0034_05610.
2. 4-Hydroxybenzoate + all-trans-Polyprenyl diphosphate => 4-Hydroxy-3-polyprenylbenzoate. all-trans-Polyprenyl diphosphate + 4-Hydroxybenzoate <=> 4-Hydroxy-3-polyprenylbenzoate + Diphosphate (R05000, EC 2.5.1.39). Catalysed by 4-hydroxybenzoate polyprenyltransferase: ubiA (U0034_06135).
3. 4-Hydroxy-3-polyprenylbenzoate => 2-Polyprenylphenol. 2-Polyprenylphenol + CO2 <=> 4-Hydroxy-3-polyprenylbenzoate (R04985, EC 4.1.1.98). Catalysed by 4-hydroxy-3-polyprenylbenzoate decarboxylase: U0034_04625; flavin prenyltransferase: U0034_03580, U0034_07190.
4. 2-Polyprenylphenol => 2-Polyprenyl-6-hydroxyphenol. 2-Polyprenylphenol + NADPH + H+ + Oxygen <=> 2-Polyprenyl-6-hydroxyphenol + NADP+ + H2O (R08768, EC 1.14.13.240). Catalysed by 2-polyprenylphenol 6-hydroxylase: U0034_07135.
5. 2-Polyprenyl-6-hydroxyphenol => 2-Polyprenyl-6-methoxyphenol. 2-Polyprenyl-6-hydroxyphenol + S-Adenosyl-L-methionine <=> 2-Polyprenyl-6-methoxyphenol + S-Adenosyl-L-homocysteine (R08769, EC 2.1.1.222). Catalysed by 2-polyprenyl-6-hydroxyphenyl methylase / 3-demethylubiquinone-9 3-methyltransferase: ubiG (U0034_16135).
6. 2-Polyprenyl-6-methoxyphenol => 2-Methoxy-6-all-trans-polyprenyl-1,4-benzoquinol. 2-Polyprenyl-6-methoxyphenol + Oxygen <=> 2-Methoxy-6-all-trans-polyprenyl-1,4-benzoquinol + H2O (R12658, EC 1.14.13.-). Catalysed by 2-octaprenyl-6-methoxyphenol hydroxylase: U0034_06345.
7. 2-Methoxy-6-all-trans-polyprenyl-1,4-benzoquinol => 5-Methoxy-2-methyl-3-(all-trans-polyprenyl)benzene-1,4-diol. S-Adenosyl-L-methionine + 2-Methoxy-6-all-trans-polyprenyl-1,4-benzoquinol <=> S-Adenosyl-L-homocysteine + 5-Methoxy-2-methyl-3-(all-trans-polyprenyl)benzene-1,4-diol (R09737, EC 2.1.1.201). Catalysed by demethylmenaquinone methyltransferase / 2-methoxy-6-polyprenyl-1,4-benzoquinol methylase: ubiE (U0034_12510).
8. 5-Methoxy-2-methyl-3-(all-trans-polyprenyl)benzene-1,4-diol => 3-Demethylubiquinol. 5-Methoxy-2-methyl-3-(all-trans-polyprenyl)benzene-1,4-diol + Reduced acceptor + Oxygen <=> 3-Demethylubiquinol + Acceptor + H2O (R12067, EC 1.14.99.60). Catalysed by 3-demethoxyubiquinol 3-hydroxylase: coq7 (U0034_06995).
9. 3-Demethylubiquinol => Ubiquinol. S-Adenosyl-L-methionine + 3-Demethylubiquinol <=> S-Adenosyl-L-homocysteine + Ubiquinol (R12657, EC 2.1.1.64). Catalysed by 2-polyprenyl-6-hydroxyphenyl methylase / 3-demethylubiquinone-9 3-methyltransferase: ubiG.

Reaction sequence 4
1. Chorismate <=> 4-Hydroxybenzoate. Reaction R01302 (U0034_14870, U0034_05610), as in step 1 of reaction sequence 3.
2. 4-Hydroxybenzoate + all-trans-Polyprenyl diphosphate => 4-Hydroxy-3-polyprenylbenzoate. Reaction R05000 (ubiA), as in step 2 of reaction sequence 3.
3. 4-Hydroxy-3-polyprenylbenzoate => 2-Polyprenylphenol. Reaction R04985 (U0034_04625, U0034_03580, U0034_07190), as in step 3 of reaction sequence 3.
4. 2-Polyprenylphenol => 2-Polyprenyl-6-hydroxyphenol. 2-Polyprenylphenol + Prephenate + Acceptor <=> 2-Polyprenyl-6-hydroxyphenol + Phenylpyruvate + CO2 + Reduced acceptor (R13439, EC 1.97.1.15). Catalysed by 2-(all-trans-polyprenyl)phenol 6-hydroxylase (prephenate) UbiU: U0034_23945; 2-(all-trans-polyprenyl)phenol 6-hydroxylase (prephenate) UbiV: U0034_23940.
5. 2-Polyprenyl-6-hydroxyphenol => 2-Polyprenyl-6-methoxyphenol. Reaction R08769 (ubiG), as in step 5 of reaction sequence 3.
6. 2-Polyprenyl-6-methoxyphenol => 2-Methoxy-6-all-trans-polyprenyl-1,4-benzoquinol. 2-Polyprenyl-6-methoxyphenol + Prephenate + Acceptor <=> 2-Methoxy-6-all-trans-polyprenyl-1,4-benzoquinol + Phenylpyruvate + CO2 + Reduced acceptor (R13440, EC 1.97.1.15). Catalysed by 2-(all-trans-polyprenyl)phenol 6-hydroxylase (prephenate) UbiU: U0034_23945; 2-(all-trans-polyprenyl)phenol 6-hydroxylase (prephenate) UbiV: U0034_23940.
7. 2-Methoxy-6-all-trans-polyprenyl-1,4-benzoquinol => 5-Methoxy-2-methyl-3-(all-trans-polyprenyl)benzene-1,4-diol. Reaction R09737 (ubiE), as in step 7 of reaction sequence 3.
8. 5-Methoxy-2-methyl-3-(all-trans-polyprenyl)benzene-1,4-diol => 3-Demethylubiquinol. 5-Methoxy-2-methyl-3-(all-trans-polyprenyl)benzene-1,4-diol + Prephenate + Acceptor <=> 3-Demethylubiquinol + Phenylpyruvate + CO2 + Reduced acceptor (R13441, EC 1.97.1.15). Catalysed by 2-(all-trans-polyprenyl)phenol 6-hydroxylase (prephenate) UbiU: U0034_23945; 2-(all-trans-polyprenyl)phenol 6-hydroxylase (prephenate) UbiV: U0034_23940.
9. 3-Demethylubiquinol => Ubiquinol. Reaction R12657 (ubiG), as in step 9 of reaction sequence 3.

Reaction sequence 5 (genes listed for only part of it)
1. GTP => Formamidopyrimidine nucleoside triphosphate. GTP + H2O <=> Formamidopyrimidine nucleoside triphosphate (R00428, EC 3.5.4.16). Catalysed by GTP cyclohydrolase IA: folE (U0034_26245); GTP cyclohydrolase IB: folE2 (U0034_27300).
2. Formamidopyrimidine nucleoside triphosphate => 2,5-Diaminopyrimidine nucleoside triphosphate. Formamidopyrimidine nucleoside triphosphate + H2O <=> 2,5-Diaminopyrimidine nucleoside triphosphate + Formate (R05046, EC 3.5.4.16). Catalysed by GTP cyclohydrolase IA: folE; GTP cyclohydrolase IB: folE2.
3. 2,5-Diaminopyrimidine nucleoside triphosphate <=> 2,5-Diamino-6-(5'-triphosphoryl-3',4'-trihydroxy-2'-oxopentyl)-amino-4-oxopyrimidine (R05048, EC 3.5.4.16). Catalysed by GTP cyclohydrolase IA: folE; GTP cyclohydrolase IB: folE2.
4. 2,5-Diamino-6-(5'-triphosphoryl-3',4'-trihydroxy-2'-oxopentyl)-amino-4-oxopyrimidine => 7,8-Dihydroneopterin 3'-triphosphate. 7,8-Dihydroneopterin 3'-triphosphate + H2O <=> 2,5-Diamino-6-(5'-triphosphoryl-3',4'-trihydroxy-2'-oxopentyl)-amino-4-oxopyrimidine (R04639, EC 3.5.4.16). Catalysed by GTP cyclohydrolase IA: folE; GTP cyclohydrolase IB: folE2.
5. 7,8-Dihydroneopterin 3'-triphosphate => Dihydroneopterin phosphate. 7,8-Dihydroneopterin 3'-triphosphate + H2O <=> Dihydroneopterin phosphate + Diphosphate (R04638, EC 3.6.1.67). Catalysed by dihydroneopterin triphosphate diphosphatase: nudB (U0034_12555).
6. Dihydroneopterin phosphate => 7,8-Dihydroneopterin. Reaction R04621. No gene is listed for this step.
7. 7,8-Dihydroneopterin => 6-(Hydroxymethyl)-7,8-dihydropterin. 7,8-Dihydroneopterin <=> Glycolaldehyde + 6-(Hydroxymethyl)-7,8-dihydropterin (R03504, EC 4.1.2.25). Catalysed by 7,8-dihydroneopterin aldolase/epimerase/oxygenase: U0034_11110, U0034_17505.
8. 6-(Hydroxymethyl)-7,8-dihydropterin => 6-Hydroxymethyl-7,8-dihydropterin diphosphate. ATP + 6-(Hydroxymethyl)-7,8-dihydropterin <=> AMP + 6-Hydroxymethyl-7,8-dihydropterin diphosphate (R03503, EC 2.7.6.3). Catalysed by 2-amino-4-hydroxy-6-hydroxymethyldihydropteridine diphosphokinase: folK (U0034_05970).
9. From the product of step 7: 6-(Hydroxymethyl)-7,8-dihydropterin => Dihydropteroate. 6-(Hydroxymethyl)-7,8-dihydropterin + 4-Aminobenzoate <=> Dihydropteroate + H2O (R03066, EC 2.5.1.15). Catalysed by dihydropteroate synthase: folP (U0034_03955).
10. From the product of step 8: 6-Hydroxymethyl-7,8-dihydropterin diphosphate => Dihydropteroate. 6-Hydroxymethyl-7,8-dihydropterin diphosphate + 4-Aminobenzoate <=> Diphosphate + Dihydropteroate (R03067, EC 2.5.1.15). Catalysed by dihydropteroate synthase: folP.
11. Dihydropteroate => Dihydrofolate. ATP + Dihydropteroate + L-Glutamate <=> ADP + Orthophosphate + Dihydrofolate (R02237, EC 6.3.2.12, 6.3.2.17). Catalysed by dihydrofolate synthase / folylpolyglutamate synthase: folC (U0034_27075).
12. Dihydrofolate <=> Tetrahydrofolate. Tetrahydrofolate + NAD+ <=> Dihydrofolate + NADH + H+ (R00936, EC 1.5.1.3). Catalysed by dihydrofolate reductase: U0034_15700. Alternatively: Tetrahydrofolate + NADP+ <=> Dihydrofolate + NADPH + H+ (R00939, EC 1.5.1.3). Catalysed by dihydrofolate reductase: U0034_15700.

Reaction sequence 6
1. UMP <=> UDP. ATP + UMP <=> ADP + UDP (R00158, EC 2.7.4.22). Catalysed by uridylate kinase: pyrH (U0034_01755).
2. UDP <=> UTP. ATP + UDP <=> ADP + UTP (R00156, EC 2.7.4.6). Catalysed by nucleoside-diphosphate kinase: ndk (U0034_00010).
3. UTP => CTP. ATP + UTP + Ammonia <=> ADP + Orthophosphate + CTP (R00571, EC 6.3.4.2). Catalysed by CTP synthase: U0034_02705. Alternatively: ATP + UTP + L-Glutamine + H2O <=> ADP + Orthophosphate + CTP + L-Glutamate (R00573, EC 6.3.4.2). Catalysed by CTP synthase: U0034_02705.
4. CTP <=> CDP. ATP + CDP <=> ADP + CTP (R00570, EC 2.7.4.6). Catalysed by nucleoside-diphosphate kinase: ndk.

Reaction sequence 7
1. L-Aspartate => Iminoaspartate. L-Aspartate + Oxygen <=> Iminoaspartate + Hydrogen peroxide (R00481, EC 1.4.3.16). Catalysed by L-aspartate oxidase: nadB (U0034_14010).
2. Iminoaspartate => Quinolinate. Quinolinate + 2 H2O + Orthophosphate <=> Iminoaspartate + Glycerone phosphate (R04292, EC 2.5.1.72). Catalysed by quinolinate synthase: nadA (U0034_14000).
3. Quinolinate => Nicotinate D-ribonucleotide. Nicotinate D-ribonucleotide + Diphosphate + CO2 <=> Quinolinate + 5-Phospho-alpha-D-ribose 1-diphosphate (R03348, EC 2.4.2.19). Catalysed by nicotinate-nucleotide pyrophosphorylase (carboxylating): nadC (U0034_14005).
4. Nicotinate D-ribonucleotide => Deamino-NAD+. ATP + Nicotinate D-ribonucleotide <=> Diphosphate + Deamino-NAD+ (R03005, EC 2.7.7.18). Catalysed by nicotinate-nucleotide adenylyltransferase: U0034_15235.
5. Deamino-NAD+ => NAD+. ATP + Deamino-NAD+ + L-Glutamine + H2O <=> AMP + Diphosphate + NAD+ + L-Glutamate (R00257, EC 6.3.5.1). Catalysed by NAD+ synthase (glutamine-hydrolysing): U0034_21565.

Reaction sequence 8
1. L-Valine <=> 3-Methyl-2-oxobutanoic acid. L-Valine + 2-Oxoglutarate <=> 3-Methyl-2-oxobutanoic acid + L-Glutamate (R01214, EC 2.6.1.42). Catalysed by branched-chain amino acid aminotransferase: U0034_08635, U0034_13155.
2. 3-Methyl-2-oxobutanoic acid => 2-Dehydropantoate. 5,10-Methylenetetrahydrofolate + 3-Methyl-2-oxobutanoic acid + H2O <=> Tetrahydrofolate + 2-Dehydropantoate (R01226, EC 2.1.2.11). Catalysed by 3-methyl-2-oxobutanoate hydroxymethyltransferase: panB (U0034_05980).
3. 2-Dehydropantoate => (R)-Pantoate. (R)-Pantoate + NADP+ <=> 2-Dehydropantoate + NADPH + H+ (R02472, EC 1.1.1.169). Catalysed by 2-dehydropantoate 2-reductase: U0034_01070, U0034_02040, U0034_02325, U0034_11775, U0034_24365, U0034_25885.
4. New starting compound: L-Aspartate => beta-Alanine. L-Aspartate <=> beta-Alanine + CO2 (R00489, EC 4.1.1.11). Catalysed by aspartate 1-decarboxylase: panD (U0034_14430).
5. (R)-Pantoate + beta-Alanine => Pantothenate. ATP + (R)-Pantoate + beta-Alanine <=> AMP + Diphosphate + Pantothenate (R02473, EC 6.3.2.1). Catalysed by pantoate--beta-alanine ligase: panC (U0034_14435).

Reaction sequence 9
1. Pantothenate => D-4'-Phosphopantothenate. ATP + Pantothenate <=> ADP + D-4'-Phosphopantothenate (R03018, EC 2.7.1.33). Catalysed by type III pantothenate kinase: U0034_11680.
2. D-4'-Phosphopantothenate => (R)-4'-Phosphopantothenoyl-L-cysteine. CTP + D-4'-Phosphopantothenate + L-Cysteine <=> CMP + Diphosphate + (R)-4'-Phosphopantothenoyl-L-cysteine (R04231, EC 6.3.2.5). Catalysed by phosphopantothenoylcysteine decarboxylase / phosphopantothenate---cysteine ligase: coaBC (U0034_13960).
3. (R)-4'-Phosphopantothenoyl-L-cysteine => Pantetheine 4'-phosphate. (R)-4'-Phosphopantothenoyl-L-cysteine <=> Pantetheine 4'-phosphate + CO2 (R03269, EC 4.1.1.36). Catalysed by phosphopantothenoylcysteine decarboxylase / phosphopantothenate---cysteine ligase: coaBC.
4. Pantetheine 4'-phosphate => Dephospho-CoA. ATP + Pantetheine 4'-phosphate <=> Diphosphate + Dephospho-CoA (R03035, EC 2.7.7.3). Catalysed by pantetheine-phosphate adenylyltransferase: coaD (U0034_12080).
5. Dephospho-CoA => CoA. ATP + Dephospho-CoA <=> ADP + CoA (R00130, EC 2.7.1.24). Catalysed by dephospho-CoA kinase: coaE (U0034_06875).

Reaction sequence 10
1. Pimeloyl-[acyl-carrier protein] => 8-Amino-7-oxononanoate. Pimeloyl-[acyl-carrier protein] + L-Alanine <=> 8-Amino-7-oxononanoate + Acyl-carrier protein + CO2 (R10124, EC 2.3.1.47). Catalysed by 8-amino-7-oxononanoate synthase: bioF (U0034_11515).
2. New starting compound: Pimeloyl-CoA => 8-Amino-7-oxononanoate. Pimeloyl-CoA + L-Alanine <=> 8-Amino-7-oxononanoate + CoA + CO2 (R03210, EC 2.3.1.47). Catalysed by 8-amino-7-oxononanoate synthase: bioF.
3. 8-Amino-7-oxononanoate => 7,8-Diaminononanoate. S-Adenosyl-L-methionine + 8-Amino-7-oxononanoate <=> S-Adenosyl-4-methylthio-2-oxobutanoate + 7,8-Diaminononanoate (R03231, EC 2.6.1.62). Catalysed by adenosylmethionine---8-amino-7-oxononanoate aminotransferase: bioA (U0034_11520).
4. 7,8-Diaminononanoate => Dethiobiotin. ATP + 7,8-Diaminononanoate + CO2 <=> ADP + Orthophosphate + Dethiobiotin (R03182, EC 6.3.3.3). Catalysed by dethiobiotin synthetase: bioD (U0034_11510).
5. Dethiobiotin => Biotin. Dethiobiotin + Sulfur donor + 2 S-Adenosyl-L-methionine + 2 e- + 2 H+ <=> Biotin + 2 L-Methionine + 2 5'-Deoxyadenosine (R01078, EC 2.8.1.6). Catalysed by biotin synthase: bioB (U0034_11505).

Reaction sequence 11
1. GTP => (8S)-3',8-Cyclo-7,8-dihydroguanosine 5'-triphosphate. GTP + S-Adenosyl-L-methionine + Reduced acceptor <=> (8S)-3',8-Cyclo-7,8-dihydroguanosine 5'-triphosphate + 5'-Deoxyadenosine + L-Methionine + Acceptor (R09394, EC 4.1.99.22). Catalysed by GTP 3',8-cyclase: moaA (U0034_15845).
2. (8S)-3',8-Cyclo-7,8-dihydroguanosine 5'-triphosphate => Precursor Z. (8S)-3',8-Cyclo-7,8-dihydroguanosine 5'-triphosphate + H2O <=> Precursor Z + Diphosphate (R11372, EC 4.6.1.17). Catalysed by cyclic pyranopterin monophosphate synthase: moaC (U0034_13110).
3. Precursor Z => Molybdopterin. Precursor Z + 2 Thiocarboxy-[sulfur-carrier protein] <=> Molybdopterin + 2 Sulfur-carrier protein (R09395, EC 2.8.1.12). Catalysed by molybdopterin synthase catalytic subunit: moaE (U0034_19215).
4. Molybdopterin => Adenylated molybdopterin. ATP + Molybdopterin <=> Diphosphate + Adenylated molybdopterin (R09726, EC 2.7.7.75). Catalysed by molybdopterin adenylyltransferase: mog (U0034_15675).
5. Adenylated molybdopterin => Molybdoenzyme molybdenum cofactor. Adenylated molybdopterin + Molybdate <=> Molybdoenzyme molybdenum cofactor + AMP + H2O (R09735, EC 2.10.1.1). Catalysed by molybdopterin molybdotransferase: glp (U0034_15835), glp (U0034_19205).

Reaction sequence 12
1. IMP => N6-(1,2-Dicarboxyethyl)-AMP. GTP + IMP + L-Aspartate <=> GDP + Orthophosphate + N6-(1,2-Dicarboxyethyl)-AMP (R01135, EC 6.3.4.4). Catalysed by adenylosuccinate synthase: U0034_00080.
2. N6-(1,2-Dicarboxyethyl)-AMP => AMP. N6-(1,2-Dicarboxyethyl)-AMP <=> Fumarate + AMP (R01083, EC 4.3.2.2). Catalysed by adenylosuccinate lyase: purB (U0034_06490).
3. AMP => ADP. ATP + AMP <=> 2 ADP (R00127, EC 2.7.4.3). Catalysed by adenylate kinase: adk (U0034_13790).
4. ADP => ATP. ATP + NDP <=> ADP + Nucleoside triphosphate (R00331, EC 2.7.4.6). Catalysed by nucleoside-diphosphate kinase: ndk.

Reaction sequence 13
1. Octanoyl-[acp] => [Lipoyl-carrier protein E2]-N6-octanoyl-L-lysine. Octanoyl-[acp] + Lipoyl-carrier protein E2 <=> [Lipoyl-carrier protein E2]-N6-octanoyl-L-lysine + Acyl-carrier protein (R12427, EC 2.3.1.181). Catalysed by lipoyl(octanoyl) transferase: lipB (U0034_11740).
2. [Lipoyl-carrier protein E2]-N6-octanoyl-L-lysine => Enzyme N6-(dihydrolipoyl)lysine. [Lipoyl-carrier protein E2]-N6-octanoyl-L-lysine + [Fe-S] cluster scaffold protein carrying a [4Fe-4S]2+ cluster + 2 S-Adenosyl-L-methionine + 2 Reduced [2Fe-2S] ferredoxin + 8 H+ <=> Enzyme N6-(dihydrolipoyl)lysine + [Fe-S] cluster scaffold protein + 2 Hydrogen sulfide + 4 Fe2+ + 2 L-Methionine + 2 5'-Deoxyadenosine + 2 Oxidized [2Fe-2S] ferredoxin (R12423, EC 2.8.1.8). Catalysed by lipoyl synthase: lipA (U0034_11745).
3. From the substrate of step 1: Octanoyl-[acp] => [Glycine cleavage system H]-N6-octanoyl-L-lysine. Octanoyl-[acp] + Glycine cleavage system H <=> [Glycine cleavage system H]-N6-octanoyl-L-lysine + Acyl-carrier protein (R12428, EC 2.3.1.181). Catalysed by lipoyl(octanoyl) transferase: lipB.
4. [Glycine cleavage system H]-N6-octanoyl-L-lysine => Dihydrolipoylprotein. [Glycine cleavage system H]-N6-octanoyl-L-lysine + [Fe-S] cluster scaffold protein carrying a [4Fe-4S]2+ cluster + 2 S-Adenosyl-L-methionine + 2 Reduced [2Fe-2S] ferredoxin + 8 H+ <=> Dihydrolipoylprotein + [Fe-S] cluster scaffold protein + 2 Hydrogen sulfide + 4 Fe2+ + 2 L-Methionine + 2 5'-Deoxyadenosine + 2 Oxidized [2Fe-2S] ferredoxin (R12424, EC 2.8.1.8). Catalysed by lipoyl synthase: lipA.

Reaction sequence 14
1. L-Glutamate => gamma-L-Glutamyl-L-cysteine. ATP + L-Glutamate + L-Cysteine <=> ADP + Orthophosphate + gamma-L-Glutamyl-L-cysteine (R00894, EC 6.3.2.2). Catalysed by glutamate---cysteine ligase: gshA (U0034_10170), gshA (U0034_11875).
2. gamma-L-Glutamyl-L-cysteine => Glutathione. ATP + gamma-L-Glutamyl-L-cysteine + Glycine <=> ADP + Orthophosphate + Glutathione (R00497, EC 6.3.2.3). Catalysed by glutathione synthase: gshB (U0034_11880).

Reaction sequence 15 (genes listed for only part of it)
1. Uroporphyrinogen III => Precorrin 2. 2 S-Adenosyl-L-methionine + Uroporphyrinogen III <=> 2 S-Adenosyl-L-homocysteine + Precorrin 2 (R03194, EC 2.1.1.107). Catalysed by uroporphyrin-III C-methyltransferase: cobA (U0034_14310); uroporphyrinogen III methyltransferase / synthase: hemDX.
2. Precorrin 2 => Sirohydrochlorin. Reaction R03947. No gene is listed for this step.
3. Sirohydrochlorin => Cobalt-sirohydrochlorin. Sirohydrochlorin + Cobalt ion <=> Cobalt-sirohydrochlorin + 2 H+ (R05807, EC 4.99.1.3). Catalysed by sirohydrochlorin cobaltochelatase: U0034_14315.
4. Cobalt-sirohydrochlorin => Cobalt-factor III. Cobalt-sirohydrochlorin + S-Adenosyl-L-methionine <=> Cobalt-factor III + S-Adenosyl-L-homocysteine (R05808, EC 2.1.1.151). Catalysed by precorrin-2/cobalt-factor-2 C20-methyltransferase: U0034_19550.
5. Cobalt-factor III => Cobalt-precorrin 4. S-Adenosyl-L-methionine + Cobalt-factor III + Reduced acceptor <=> S-Adenosyl-L-homocysteine + Cobalt-precorrin 4 + Acceptor (R11580, EC 2.1.1.272). Catalysed by cobalt-precorrin 5A hydrolase / cobalt-factor III methyltransferase / precorrin-3B C17-methyltransferase: cobJ (U0034_19545).
6. Cobalt-precorrin 4 => Cobalt-precorrin 5A. Cobalt-precorrin 4 + S-Adenosyl-L-methionine <=> Cobalt-precorrin 5A + S-Adenosyl-L-homocysteine (R05810, EC 2.1.1.271). Catalysed by precorrin-4/cobalt-precorrin-4 C11-methyltransferase: cobM (U0034_19580).
7. Cobalt-precorrin 5A => Cobalt-precorrin 5B. Cobalt-precorrin 5A + H2O <=> Cobalt-precorrin 5B + Acetaldehyde (R07772, EC 3.7.1.12). Catalysed by cobalt-precorrin 5A hydrolase: U0034_19515; cobalt-precorrin 5A hydrolase / cobalt-factor III methyltransferase / precorrin-3B C17-methyltransferase: cobJ.
8. Cobalt-precorrin 5B => Cobalt-precorrin 6. Cobalt-precorrin 5B + S-Adenosyl-L-methionine <=> Cobalt-precorrin 6 + S-Adenosyl-L-homocysteine (R07773, EC 2.1.1.195). Catalysed by cobalt-precorrin-5B (C1)-methyltransferase: U0034_19570.
9. Cobalt-precorrin 6 => Cobalt-dihydro-precorrin 6. Cobalt-precorrin 6 + NADH + H+ <=> Cobalt-dihydro-precorrin 6 + NAD+ (R05812, EC 1.3.1.106). Catalysed by precorrin-6A/cobalt-precorrin-6A reductase: U0034_19575.

Name of this pathway: Biosynthesis of cofactors - Trinickia caryophylli
KEGG pathway tcar01240
Class: Pathway map
